AGORA2 Streptococcus mutans 21: Alanine and aspartate metabolism
Organism: Streptococcus mutans 21
8 reactions and 9 genes.

1. Alanine Racemase, EC 5.1.1.1
   L-alanine <-> D-alanine  (cytosol)
   Genes: 857112.3.912.peg

2. D-alanine--D-alanine ligase (EC 6.3.2.4)
   2 D-alanine + ATP -> ADP + D-Alanyl-D-alanine + proton + hydrogenphosphate  (cytosol)

3. N-Acetyl-L-Aspartate Amidohydrolase, EC 3.5.1.15
   N-acetyl-L-aspartate(2-) + Water -> Acetate + L-aspartate  (cytosol)
   Genes: SMU93_RS05095

4. Argininosuccinate Synthase, EC 6.3.4.5
   L-aspartate + ATP + L-citrulline -> AMP + N(omega)-(L-Arginino)succinate + proton + Diphosphate  (cytosol)
   Genes: 857112.3.1520_23.peg

5. Argininosuccinate Lyase, EC 4.3.2.1
   N(omega)-(L-Arginino)succinate <-> L-arginine + Fumarate  (cytosol)
   Genes: 857112.3.1282_25.peg or 857112.3.1519_26.peg

6. Asparagine Synthase (Glutamine-Hydrolysing), EC 6.3.5.4
   L-aspartate + ATP + L-glutamine + Water -> AMP + L-asparagine + L-glutamate + proton + Diphosphate  (cytosol)

7. L-Asparagine Amidohydrolase / Cyanoamino Acid Metabolism / Nitrogen Metabolism Ec:3.5.1.1 Ec:3.5.1.38
   L-asparagine + Water -> L-aspartate + Ammonium  (cytosol)
   Genes: 857112.3.915_15.peg

8. Aspartate Transaminase, EC 2.6.1.1
   2-Oxoglutarate + L-aspartate <-> L-glutamate + Oxaloacetate  (cytosol)
   Genes: 857112.3.101.peg or 857112.3.1656.peg or 857112.3.876.peg